Alanine, aspartate and glutamate metabolism in Enterocloster clostridioformis
Subsystem of 1531.0 (lanl/friendlyNets), a genome-scale metabolic model of Enterocloster clostridioformis. It holds 15 reactions and 31 genes.
The model file names no subsystems; reactions are grouped by the subsystem or pathway that their identifiers have in BiGG, VMH, KEGG or MetaCyc, so a group may be only a fragment of its pathway.

- H2O + 2 ATP + CO2 + NH3 => Carbamoylphosphate + 2 ADP + Phosphate + 3 H+ in the cytosol. Carbon-dioxide:ammonia ligase (ADP-forming,carbamate-phosphorylating) (EC 6.3.4.16, 6.3.4.16-), encoded by QIX92969.1.
- O2 + H2O + L-Aspartate => NH3 + H2O2 + Oxaloacetate in the cytosol. L-Aspartic acid:oxygen oxidoreductase (deaminating) (EC 1.4.3.16, 1.4.3.2), encoded by QIX89478.1.
- 2-Oxoglutarate + L-Aspartate <=> L-Glutamate + Oxaloacetate in the cytosol. L-Aspartate:2-oxoglutarate aminotransferase (EC 2.6.1.1), encoded by QIX93040.1 or QIX91448.1 or QIX90271.1 or QIX90376.1 or QIX90967.1 or QIX93800.1 or QIX92350.1 or QIX91408.1 or QIX90966.1 or QIX93800.1.
- L-Glutamine + D-fructose-6-phosphate <=> L-Glutamate + D-Glucosamine phosphate in the cytosol. L-glutamine:D-fructose-6-phosphate isomerase (deaminating) (EC 2.6.1.16), encoded by QIX93627.1 or QIX89831.1.
- H2O + NAD + L-Glutamate <=> NADH + NH3 + 2-Oxoglutarate + H+ in the cytosol. L-Glutamate:NAD+ oxidoreductase (deaminating) (EC 1.4.1.2, 1.4.1.3, 1.4.1.4), encoded by QIX91969.1.
- H2O + NADP + L-Glutamate <=> NADPH + NH3 + 2-Oxoglutarate + H+ in the cytosol. L-Glutamate:NADP+ oxidoreductase (deaminating) (EC 1.4.1.3, 1.4.1.4), encoded by QIX90841.1 or QIX91616.1 or QIX90144.1 or QIX91969.1 or QIX91978.1 or QIX93439.1 or QIX90143.1.
- NADP + 2 L-Glutamate <=> NADPH + 2-Oxoglutarate + L-Glutamine + H+ in the cytosol. L-Glutamate:NADP+ oxidoreductase (transaminating) (EC 1.4.1.13), encoded by (QIX93439.1 or QIX90143.1) and (QIX90841.1 or QIX91616.1 or QIX90144.1).
- L-Glutamine + H2O + ATP + L-Aspartate => L-Asparagine + PPi + AMP + L-Glutamate + 2 H+ in the cytosol. L-aspartate:L-glutamine amido-ligase (AMP-forming) (EC 6.3.5.4), encoded by QIX93820.1.
- ATP + NH3 + L-Glutamate => ADP + Phosphate + L-Glutamine + H+ in the cytosol. L-Glutamate:ammonia ligase (ADP-forming) (EC 6.3.1.2), encoded by QIX91484.1 or QIX92979.1.
- H2O + L-Glutamine => NH3 + L-Glutamate in the cytosol. L-Glutamine amidohydrolase (EC 3.5.1.2, 3.5.1.38, 6.3.5.4), encoded by QIX93001.1 or QIX93000.1 or QIX90157.1.
- H2O + L-Asparagine => NH3 + L-Aspartate in the cytosol. L-Asparagine amidohydrolase (EC 3.5.1.1, 3.5.1.38), encoded by QIX90423.1.
- ATP + NH3 + L-Aspartate => PPi + AMP + 2 H+ + L-Asparagine in the cytosol. L-Aspartate:ammonia ligase (AMP-forming) (EC 6.3.1.1, 6.3.5.4), encoded by QIX90732.1.
- Citrulline + ATP + L-Aspartate => PPi + AMP + 2 H+ + L-Argininosuccinate in the cytosol. L-Citrulline:L-aspartate ligase (AMP-forming) (EC 6.3.4.5), encoded by QIX90817.1.
- L-Argininosuccinate <=> L-Arginine + Fumarate in the cytosol. 2-(Nomega-L-arginino)succinate arginine-lyase (fumarate-forming) (EC 4.3.2.1), encoded by QIX90825.1.
- L-Aspartate <=> NH3 + Fumarate in the cytosol. L-Aspartate ammonia-lyase (EC 3.5.1.38, 4.3.1.1), encoded by QIX89912.1.

Genes: QIX89478.1, QIX93820.1, QIX90825.1, QIX90732.1, QIX93627.1, QIX89831.1, QIX91969.1, QIX91484.1, QIX92979.1, QIX92969.1, QIX93001.1, QIX93000.1, QIX90157.1, QIX90841.1, QIX91616.1, QIX90144.1, QIX91978.1, QIX93439.1, QIX90143.1, QIX93040.1, QIX91448.1, QIX90271.1, QIX90376.1, QIX90967.1, QIX93800.1, QIX92350.1, QIX91408.1, QIX90966.1, QIX90817.1, QIX90423.1, QIX89912.1